Pathway: One carbon pool by folate - Taylorella asinigenitalis 14/45
KEGG pathway tat00670
Organism: Taylorella asinigenitalis 14/45 (Prokaryotes > Bacteria > Betaproteobacteria > Taylorella)
The steps and any description are KEGG's general ones. This genome's genes are matched to them by orthology.
Class: Metabolism > Metabolism of cofactors and vitamins

C1-unit interconversion, prokaryotes (module M00140, partly present)
1) Tetrahydrofolate <=> 5,10-Methylenetetrahydrofolate. 5,10-Methylenetetrahydrofolate + Glycine + H2O <=> Tetrahydrofolate + L-Serine (R00945, EC 2.1.2.1). Catalysed by glycine hydroxymethyltransferase: glyA (KUM_1022).
2) 5,10-Methylenetetrahydrofolate <=> 5,10-Methenyltetrahydrofolate. 5,10-Methylenetetrahydrofolate + NADP+ <=> 5,10-Methenyltetrahydrofolate + NADPH (R01220, EC 1.5.1.5). Catalysed by methylenetetrahydrofolate dehydrogenase (NADP+) / methenyltetrahydrofolate cyclohydrolase: folD (KUM_0120).
3) 5,10-Methenyltetrahydrofolate <=> 10-Formyltetrahydrofolate. 5,10-Methenyltetrahydrofolate + H2O <=> 10-Formyltetrahydrofolate + H+ (R01655, EC 3.5.4.9). Catalysed by methylenetetrahydrofolate dehydrogenase (NADP+) / methenyltetrahydrofolate cyclohydrolase: folD.
4) 10-Formyltetrahydrofolate <=> Tetrahydrofolate. Reaction R00943. No gene is listed for this step.

Further reactions
Tetrahydrofolate <=> 5,10-Methylenetetrahydrofolate. [Protein]-S8-aminomethyldihydrolipoyllysine + Tetrahydrofolate <=> Dihydrolipoylprotein + 5,10-Methylenetetrahydrofolate + Ammonia (R04125, EC 2.1.2.10). Catalysed by glycine cleavage system T protein (aminomethyltransferase): gcvT (KUM_1289).
5,10-Methylenetetrahydrofolate <=> Dihydrofolate. dUMP + 5,10-Methylenetetrahydrofolate <=> Dihydrofolate + dTMP (R02101, EC 2.1.1.45). Catalysed by thymidylate synthase: KUM_1286.
Dihydrofolate <=> Tetrahydrofolate. Tetrahydrofolate + NAD+ <=> Dihydrofolate + NADH + H+ (R00936, EC 1.5.1.3). Catalysed by dihydrofolate reductase: folA (KUM_1285).
Dihydrofolate <=> Tetrahydrofolate. Tetrahydrofolate + NADP+ <=> Dihydrofolate + NADPH + H+ (R00939, EC 1.5.1.3). Catalysed by dihydrofolate reductase: folA.
5,10-Methenyltetrahydrofolate => Folinic acid. Folinic acid <=> 5,10-Methenyltetrahydrofolate + H2O (R02300, EC 2.1.2.10). Catalysed by glycine cleavage system T protein (aminomethyltransferase): gcvT.
Folinic acid => 5,10-Methenyltetrahydrofolate. ATP + Folinic acid + H+ <=> ADP + Orthophosphate + 5,10-Methenyltetrahydrofolate (R02301, EC 6.3.3.2). Catalysed by 5-formyltetrahydrofolate cyclo-ligase: KUM_0989.
5,10-Methenyltetrahydrofolate => Tetrahydrofolate. 5'-Phosphoribosylglycinamide + 5,10-Methenyltetrahydrofolate + H2O <=> 5'-Phosphoribosyl-N-formylglycinamide + Tetrahydrofolate (R04326, EC 2.1.2.2). Catalysed by phosphoribosylglycinamide formyltransferase 1: purN (KUM_0268).
10-Formyltetrahydrofolate => Tetrahydrofolate. 10-Formyltetrahydrofolate + H2O <=> Formate + Tetrahydrofolate (R00944, EC 3.5.1.10). Catalysed by formyltetrahydrofolate deformylase: purU (KUM_1306).
10-Formyltetrahydrofolate => Tetrahydrofolate. L-Methionyl-tRNA + 10-Formyltetrahydrofolate <=> Tetrahydrofolate + N-Formylmethionyl-tRNA (R03940, EC 2.1.2.9). Catalysed by methionyl-tRNA formyltransferase: fmt (KUM_1270).
10-Formyltetrahydrofolate <=> Tetrahydrofolate. 10-Formyltetrahydrofolate + 5'-Phosphoribosylglycinamide <=> Tetrahydrofolate + 5'-Phosphoribosyl-N-formylglycinamide (R04325, EC 2.1.2.2). Catalysed by phosphoribosylglycinamide formyltransferase 1: purN.
10-Formyltetrahydrofolate <=> Tetrahydrofolate. 10-Formyltetrahydrofolate + 1-(5'-Phosphoribosyl)-5-amino-4-imidazolecarboxamide <=> Tetrahydrofolate + 1-(5'-Phosphoribosyl)-5-formamido-4-imidazolecarboxamide (R04560, EC 2.1.2.3). Catalysed by phosphoribosylaminoimidazolecarboxamide formyltransferase / IMP cyclohydrolase: purH (KUM_0643).
Folate => Tetrahydrofolate. Tetrahydrofolate + 2 NAD+ <=> Folate + 2 NADH + 2 H+ (R00937, EC 1.5.1.3). Catalysed by dihydrofolate reductase: folA.
Folate => Tetrahydrofolate. Tetrahydrofolate + 2 NADP+ <=> Folate + 2 NADPH + 2 H+ (R00940, EC 1.5.1.3). Catalysed by dihydrofolate reductase: folA.
Folate <=> Dihydrofolate. Dihydrofolate + NAD+ <=> Folate + NADH + H+ (R02235, EC 1.5.1.3). Catalysed by dihydrofolate reductase: folA.
Folate <=> Dihydrofolate. Dihydrofolate + NADP+ <=> Folate + NADPH + H+ (R02236, EC 1.5.1.3). Catalysed by dihydrofolate reductase: folA.

Modules complete in this genome
Tetrahydrofolate biosynthesis, GTP => THF (M00126)
Glycine cleavage system (M00621)
